Membrane Lipid Metabolism in an organism or community that the file does not name
Subsystem of SRR9220113.asm1 (Gibbons-Lab/2021_microbiome_course_data), a genome-scale metabolic model of an organism or community that the file does not name. It holds 57 reactions and 23 genes.
The model file names no subsystems; reactions are grouped by the subsystem or pathway that their identifiers have in BiGG, VMH, KEGG or MetaCyc, so a group may be only a fragment of its pathway.

reaction | equation | compartment | EC | gene rule | PMID
Acyl-CoA dehydrogenase (octadecanoyl-CoA) | FAD + Stearoyl-CoA (n-C18:0CoA) <-> FADH2 + Trans-Octadec-2-enoyl-CoA | cytosol | - | k141_268_80 or k141_344_72 | -
3-cis-2-trans-enoyl-CoA isomerase | Octadecenoyl-CoA (n-C18:1CoA) <-> Trans-Octadec-2-enoyl-CoA | cytosol | 5.3.3.8 | k141_100_91 or k141_144_78 or k141_28_6 or k141_344_75 | -
3-hydroxyacyl-CoA dehydratase (3-hydroxyoctadecanoyl-CoA) | (S)-3-Hydroxyoctadecanoyl-CoA <-> H2O + Trans-Octadec-2-enoyl-CoA | cytosol | 4.2.1.134, 4.2.1.17 | k141_100_91 or k141_144_157 or k141_144_78 or k141_28_6 or k141_344_75 | -
3-cis-2-trans-enoyl-CoA isomerase | Tetradecenoyl-CoA (n-C14:1CoA) <-> Trans-Tetradec-2-enoyl-CoA | cytosol | 5.3.3.8 | k141_100_91 or k141_144_78 or k141_28_6 or k141_344_75 | -
Acyl-CoA dehydrogenase (tetradecanoyl-CoA) | FAD + Tetradecanoyl-CoA (n-C14:0CoA) <-> FADH2 + Trans-Tetradec-2-enoyl-CoA | cytosol | 1.3.3.6, 1.3.8.7, 1.3.8.8, 1.3.8.9, 1.3.99.-, 1.3.99.3 | k141_268_80 or k141_344_72 | -
3-hydroxyacyl-CoA dehydratase (3-hydroxytetradecanoyl-CoA) | (S)-3-Hydroxytetradecanoyl-CoA <-> H2O + Trans-Tetradec-2-enoyl-CoA | cytosol | 4.2.1.17, 4.2.1.74 | k141_100_91 or k141_139_5 or k141_144_157 or k141_144_78 or k141_28_6 or k141_344_75 | -
3-cis-2-trans-enoyl-CoA isomerase | Hexadecenoyl-CoA (n-C16:1CoA) <-> Trans-Hexadec-2-enoyl-CoA | cytosol | 5.3.3.8 | k141_100_91 or k141_144_78 or k141_28_6 or k141_344_75 | -
Acyl-CoA dehydrogenase (hexadecanoyl-CoA) | FAD + Palmitoyl-CoA (n-C16:0CoA) <-> FADH2 + Trans-Hexadec-2-enoyl-CoA | cytosol | 1.3.3.6, 1.3.8.7, 1.3.8.8, 1.3.8.9, 1.3.99.-, 1.3.99.3 | k141_268_80 or k141_344_72 | -
3-hydroxyacyl-CoA dehydratase (3-hydroxyhexadecanoyl-CoA) | (S)-3-Hydroxyhexadecanoyl-CoA <-> H2O + Trans-Hexadec-2-enoyl-CoA | cytosol | 4.2.1.17, 4.2.1.74 | k141_100_91 or k141_139_5 or k141_144_157 or k141_144_78 or k141_28_6 or k141_344_75 | -
3-ketoacyl-CoA thiolase | 3-Oxododecanoyl-CoA + CoA -> Acetyl-CoA + Decanoyl-CoA (n-C10:0CoA) | cytosol | - | k141_100_90 or k141_144_158 or k141_144_34 | -
Acetyl-CoA C-acetyltransferase | 2 Acetyl-CoA <-> Acetoacetyl-CoA + CoA | cytosol | 2.3.1.9 | k141_100_90 or k141_144_158 or k141_144_34 or k141_304_29 | -
3-hydroxyacyl-CoA dehydrogenase (acetoacetyl-CoA) | Acetoacetyl-CoA + H+ + NADH <-> (S)-3-Hydroxybutanoyl-CoA + NAD+ | cytosol | 1.1.1.35 | k141_100_91 or k141_144_157 or k141_46_1 | -
3-hydroxyacyl-CoA dehydratase (3-hydroxybutanoyl-CoA) | (S)-3-Hydroxybutanoyl-CoA <-> Crotonoyl-CoA + H2O | cytosol | 4.2.1.150, 4.2.1.17, 4.2.1.55 | k141_100_91 or k141_144_157 or k141_144_78 or k141_28_6 or k141_344_75 | -
Acyl-CoA dehydrogenase (butanoyl-CoA) | Crotonoyl-CoA + FADH2 -> Butanoyl-CoA + FAD | cytosol | - | k141_294_1 or k141_37_3 | -
Acetyl-CoA C-acyltransferase (butanoyl-CoA) (r) | Acetyl-CoA + Butanoyl-CoA <-> 3-Oxohexanoyl-CoA + CoA | cytosol | 2.3.1.16, 2.3.1.9 | k141_100_90 or k141_144_158 or k141_144_34 or k141_304_29 | -
3-ketoacyl-CoA thiolase | 3-Oxohexanoyl-CoA + CoA -> Acetyl-CoA + Butanoyl-CoA | cytosol | - | k141_100_90 or k141_144_158 or k141_144_34 | -
Acetyl-CoA C-acyltransferase (hexanoyl-CoA) (r) | Acetyl-CoA + Hexanoyl-CoA (n-C6:0CoA) <-> 3-Oxooctanoyl-CoA + CoA | cytosol | 2.3.1.9 | k141_100_90 or k141_144_158 or k141_144_34 or k141_304_29 | -
3-ketoacyl-CoA thiolase | 3-Oxooctanoyl-CoA + CoA -> Acetyl-CoA + Hexanoyl-CoA (n-C6:0CoA) | cytosol | - | k141_100_90 or k141_144_158 or k141_144_34 | -
Acetyl-CoA C-acyltransferase (octanoyl-CoA) (r) | Acetyl-CoA + Octanoyl-CoA (n-C8:0CoA) <-> 3-Oxodecanoyl-CoA + CoA | cytosol | 2.3.1.16, 2.3.1.9 | k141_100_90 or k141_144_158 or k141_144_34 or k141_304_29 | -
3-ketoacyl-CoA thiolase | 3-Oxodecanoyl-CoA + CoA -> Acetyl-CoA + Octanoyl-CoA (n-C8:0CoA) | cytosol | - | k141_100_90 or k141_144_158 or k141_144_34 | -
Acetyl-CoA C-acyltransferase (decanoyl-CoA) (r) | Acetyl-CoA + Decanoyl-CoA (n-C10:0CoA) <-> 3-Oxododecanoyl-CoA + CoA | cytosol | 2.3.1.9 | k141_100_90 or k141_144_158 or k141_144_34 or k141_304_29 | -
3-hydroxyacyl-CoA dehydrogenase (3-oxododecanoyl-CoA) | 3-Oxododecanoyl-CoA + H+ + NADH <-> (S)-3-Hydroxydodecanoyl-CoA + NAD+ | cytosol | 1.1.1.211, 1.1.1.35 | k141_100_91 or k141_144_157 | -
3-hydroxyacyl-CoA dehydratase (3-hydroxydodecanoyl-CoA) | (S)-3-Hydroxydodecanoyl-CoA <-> Trans-Dodec-2-enoyl-CoA + H2O | cytosol | 4.2.1.17, 4.2.1.74 | k141_100_91 or k141_144_157 or k141_144_78 or k141_28_6 or k141_344_75 | -
Acyl-CoA dehydrogenase (dodecanoyl-CoA) | Dodecanoyl-CoA (n-C12:0CoA) + FAD <-> Trans-Dodec-2-enoyl-CoA + FADH2 | cytosol | 1.3.3.6, 1.3.8.7, 1.3.8.8, 1.3.99.-, 1.3.99.3 | k141_268_80 or k141_344_72 | -
3-hydroxyacyl-CoA dehydrogenase (3-oxododecanoyl-CoA) | (S)-3-Hydroxydodecanoyl-CoA + NAD+ -> 3-Oxododecanoyl-CoA + H+ + NADH | cytosol | 1.1.1.211, 1.1.1.35 | k141_100_91 or k141_144_157 | -
Acetyl-CoA C-acyltransferase (dodecanoyl-CoA) (r) | Acetyl-CoA + Dodecanoyl-CoA (n-C12:0CoA) <-> 3-Oxotetradecanoyl-CoA + CoA | cytosol | 2.3.1.16, 2.3.1.9 | k141_100_90 or k141_144_158 or k141_144_34 or k141_304_29 | -
3-ketoacyl-CoA thiolase | 3-Oxotetradecanoyl-CoA + CoA -> Acetyl-CoA + Dodecanoyl-CoA (n-C12:0CoA) | cytosol | - | k141_100_90 or k141_144_158 or k141_144_34 | -
Acetyl-CoA C-acyltransferase (tetradecanoyl-CoA) (r) | Acetyl-CoA + Tetradecanoyl-CoA (n-C14:0CoA) <-> 3-Oxohexadecanoyl-CoA + CoA | cytosol | 2.3.1.155, 2.3.1.16, 2.3.1.9 | k141_100_90 or k141_144_158 or k141_144_34 or k141_304_29 | -
3-ketoacyl-CoA thiolase | 3-Oxohexadecanoyl-CoA + CoA -> Acetyl-CoA + Tetradecanoyl-CoA (n-C14:0CoA) | cytosol | - | k141_100_90 or k141_144_158 or k141_144_34 | -
Acetyl-CoA acyltransferase (hexadecanoyl-CoA), (r) | 3-Oxooctadecanoyl-CoA + CoA <-> Acetyl-CoA + Palmitoyl-CoA (n-C16:0CoA) | cytosol | - | k141_100_90 or k141_144_158 or k141_144_34 or k141_304_29 | -
Acetyl-CoA carboxylase | Acetyl-CoA + ATP + Bicarbonate -> ADP + H+ + Malonyl CoA + Phosphate | cytosol | 6.4.1.2 | k141_144_131 or k141_158_19 or k141_158_20 or k141_32_51 or (k141_144_131 and k141_158_19) or (k141_158_19 and k141_158_20) or (k141_158_19 and k141_32_51) or (k141_144_131 and k141_158_19 and k141_158_20 and k141_32_51) | -
Malonyl-CoA-ACP transacylase | Acyl carrier protein + Malonyl CoA <-> CoA + Malonyl-[acyl-carrier protein] | cytosol | 2.3.1.-, 2.3.1.0, 2.3.1.39, 2.3.1.85, 2.3.1.86 | k141_23_22 or k141_287_52 or (k141_287_50 and k141_287_52) | -
Acetyl-CoA:oxalate CoA-transferase | Acetyl-CoA + Oxalate <-> Acetate + Oxalyl-CoA | cytosol | - | k141_171_5 | -
Acetyl-CoA C-acyltransferase (3-oxovaleryl-CoA) | Acetyl-CoA + Propanoyl-CoA <-> 3-Ocopentanoyl-CoA + CoA | cytosol | - | k141_100_90 or k141_144_34 or k141_304_29 | -
3-hydroxyacyl-CoA dehydrogenase (3-hydroxyacyl-CoA dehydrogenase (3-oxovaleryl-CoA)) | 3-Ocopentanoyl-CoA + H+ + NADH <-> 3-Hydroxypentoyl-CoA + NAD+ | cytosol | - | k141_100_91 | -
3-hydroxyacyl-CoA dehydratase (3-hydroxypentanoyl-CoA) | 3-Hydroxypentoyl-CoA <-> H2O + Pent-2-enoyl-CoA | cytosol | - | k141_100_91 or k141_144_78 or k141_28_6 or k141_344_75 | -
3-hydroxyacyl-CoA dehydrogenase (3-oxohexadecanoyl-CoA) | 3-Oxohexadecanoyl-CoA + H+ + NADH <-> (S)-3-Hydroxyhexadecanoyl-CoA + NAD+ | cytosol | 1.1.1.211, 1.1.1.35 | k141_100_91 or k141_144_157 | -
3-hydroxyacyl-CoA dehydrogenase (3-oxohexadecanoyl-CoA) | (S)-3-Hydroxyhexadecanoyl-CoA + NAD+ -> 3-Oxohexadecanoyl-CoA + H+ + NADH | cytosol | 1.1.1.211, 1.1.1.35 | k141_100_91 or k141_144_157 | -
3-hydroxyacyl-CoA dehydrogenase (3-oxotetradecanoyl-CoA) | 3-Oxotetradecanoyl-CoA + H+ + NADH <-> (S)-3-Hydroxytetradecanoyl-CoA + NAD+ | cytosol | 1.1.1.211, 1.1.1.35 | k141_100_91 or k141_144_157 | -
3-hydroxyacyl-CoA dehydrogenase (3-oxotetradecanoyl-CoA) | (S)-3-Hydroxytetradecanoyl-CoA + NAD+ -> 3-Oxotetradecanoyl-CoA + H+ + NADH | cytosol | 1.1.1.211, 1.1.1.35 | k141_100_91 or k141_144_157 | -
Acyl-CoA dehydrogenase (octanoyl-CoA) | FAD + Octanoyl-CoA (n-C8:0CoA) <-> FADH2 + Trans-Oct-2-enoyl-CoA | cytosol | 1.3.3.6, 1.3.8.7, 1.3.8.8, 1.3.99.-, 1.3.99.3 | k141_268_80 or k141_344_72 | -
3-hydroxyacyl-CoA dehydratase (3-hydroxyoctanoyl-CoA) | (S)-3-Hydroxyoctanoyl-CoA <-> H2O + Trans-Oct-2-enoyl-CoA | cytosol | 4.2.1.17, 4.2.1.74 | k141_100_91 or k141_139_5 or k141_144_157 or k141_144_78 or k141_28_6 or k141_344_75 | -
3-hydroxyacyl-CoA dehydrogenase (3-oxodecanoyl-CoA) | 3-Oxodecanoyl-CoA + H+ + NADH <-> (S)-3-Hydroxydecanoyl-CoA + NAD+ | cytosol | 1.1.1.211, 1.1.1.35 | k141_100_91 or k141_144_157 | -
3-hydroxyacyl-CoA dehydratase (3-hydroxydecanoyl-CoA) | (S)-3-Hydroxydecanoyl-CoA <-> Trans-Dec-2-enoyl-CoA + H2O | cytosol | 4.2.1.17, 4.2.1.74 | k141_100_91 or k141_139_5 or k141_144_157 or k141_144_78 or k141_28_6 or k141_344_75 | -
Acyl-CoA dehydrogenase (decanoyl-CoA) | Decanoyl-CoA (n-C10:0CoA) + FAD <-> Trans-Dec-2-enoyl-CoA + FADH2 | cytosol | 1.3.99.3 | k141_268_80 or k141_344_72 | -
3-hydroxyacyl-CoA dehydrogenase (3-oxodecanoyl-CoA) | (S)-3-Hydroxydecanoyl-CoA + NAD+ -> 3-Oxodecanoyl-CoA + H+ + NADH | cytosol | 1.1.1.211, 1.1.1.35 | k141_100_91 or k141_144_157 | -
Acyl-CoA dehydrogenase (hexanoyl-CoA) | FAD + Hexanoyl-CoA (n-C6:0CoA) <-> FADH2 + Trans-Hex-2-enoyl-CoA | cytosol | 1.3.99.3 | k141_268_80 or k141_344_72 | -
3-hydroxyacyl-CoA dehydratase (3-hydroxyhexanoyl-CoA) | (S)-3-Hydroxyhexanoyl-CoA <-> H2O + Trans-Hex-2-enoyl-CoA | cytosol | 4.2.1.17, 4.2.1.74 | k141_100_91 or k141_139_5 or k141_144_157 or k141_144_78 or k141_28_6 or k141_344_75 | -
3-hydroxyacyl-CoA dehydrogenase (3-oxooctanoyl-CoA) | 3-Oxooctanoyl-CoA + H+ + NADH <-> (S)-3-Hydroxyoctanoyl-CoA + NAD+ | cytosol | 1.1.1.211, 1.1.1.35 | k141_100_91 or k141_144_157 | -
3-hydroxyacyl-CoA dehydrogenase (3-oxooctanoyl-CoA) | (S)-3-Hydroxyoctanoyl-CoA + NAD+ -> 3-Oxooctanoyl-CoA + H+ + NADH | cytosol | 1.1.1.211, 1.1.1.35 | k141_100_91 or k141_144_157 | -
Acyl-CoA dehydrogenase (butanoyl-CoA) | Butanoyl-CoA + FAD -> Crotonoyl-CoA + FADH2 | cytosol | 1.3.3.6, 1.3.8.1, 1.3.8.7, 1.3.99.-, 1.3.99.3 | k141_268_80 or k141_344_72 | -
3-hydroxyacyl-CoA dehydrogenase (3-oxohexanoyl-CoA) | 3-Oxohexanoyl-CoA + H+ + NADH <-> (S)-3-Hydroxyhexanoyl-CoA + NAD+ | cytosol | 1.1.1.211, 1.1.1.35 | k141_100_91 or k141_144_157 | -
3-hydroxyacyl-CoA dehydrogenase (3-oxohexanoyl-CoA) | (S)-3-Hydroxyhexanoyl-CoA + NAD+ -> 3-Oxohexanoyl-CoA + H+ + NADH | cytosol | 1.1.1.211, 1.1.1.35 | k141_100_91 or k141_144_157 | -
3-hydroxyacyl-CoA dehydrogenase (acetoacetyl-CoA) | (S)-3-Hydroxybutanoyl-CoA + NAD+ -> Acetoacetyl-CoA + H+ + NADH | cytosol | 1.1.1.35 | k141_100_91 or k141_144_157 | -
3-ketoacyl-CoA thiolase | Acetoacetyl-CoA + CoA -> 2 Acetyl-CoA | cytosol | 2.3.1.9 | k141_100_90 or k141_144_158 or k141_144_34 | -
3-hydroxyacyl-CoA dehydrogenase (3-oxooctadecanoyl-CoA), peroxisomal | 3-Oxooctadecanoyl-CoA + H+ + NADH <-> (S)-3-Hydroxyoctadecanoyl-CoA + NAD+ | cytosol | 1.1.1.35 | k141_100_91 or k141_144_157 | -
3-hydroxyacyl-CoA dehydrogenase (3-oxooctadecanoyl-CoA) | (S)-3-Hydroxyoctadecanoyl-CoA + NAD+ -> 3-Oxooctadecanoyl-CoA + H+ + NADH | cytosol | 1.1.1.35 | k141_100_91 or k141_144_157 or k141_344_75 | -